# beta-Alanine metabolism - Campylobacter fetus subsp. testudinum 03-427
KEGG pathway camp00410
Organism: Campylobacter fetus subsp. testudinum 03-427 (Prokaryotes > Bacteria > Campylobacterota > Campylobacter)
The steps and any description are KEGG's general ones. This genome's genes are matched to them by orthology.
Class: Metabolism > Metabolism of other amino acids

[Reactions]
beta-Alanine => Pantothenate. ATP + (R)-Pantoate + beta-Alanine <=> AMP + Diphosphate + Pantothenate (R02473, EC 6.3.2.1). Catalysed by pantoate--beta-alanine ligase: panC (CFT03427_1333).
L-Aspartate => beta-Alanine. L-Aspartate <=> beta-Alanine + CO2 (R00489, EC 4.1.1.11). Catalysed by aspartate 1-decarboxylase: panD (CFT03427_0065).
